One subsystem of all_models_refined (auz107/DS_Lab), a genome-scale metabolic model of Escherichia coli: 10 reactions and 39 genes.

reaction | equation | compartment | EC | gene rule | PMID
acetate kinase | Acetate + ATP ⇌ Acetyl phosphate + ADP | cytosol | 2.7.2.1, 2.7.2.15 | tdcD [b3115] or ackA [b2296] or purT [b1849] | -
phosphotransacetylase | Acetyl-CoA + Phosphate ⇌ Acetyl phosphate + CoA | cytosol | 2.3.1.8 | pta [b2297] or eutD [b2458] | -
acetyl-CoA synthetase | Acetate + ATP + CoA → Acetyl-CoA + AMP + Diphosphate | cytosol | 6.2.1.1 | acs [b4069] | -
acetaldehyde dehydrogenase (acetylating) | Acetaldehyde + CoA + NAD+ ⇌ Acetyl-CoA + H+ + NADH | cytosol | 1.2.1.10 | mhpF [b0351] or adhE [b1241] | -
pyruvate synthase | CoA + 2 flavodoxin semi oxidized + Pyruvate ⇌ Acetyl-CoA + CO2 + 2 Flavodoxin reduced + H+ | cytosol | - | (fldA [b0684] and ydbK [b1378]) or (fldB [b2895] and ydbK [b1378]) | -
alcohol dehydrogenase (ethanol) | Ethanol + NAD+ ⇌ Acetaldehyde + H+ + NADH | cytosol | 1.1.1.1, 1.1.1.71 | adhP [b1478] or adhE [b1241] or frmA [b0356] | -
D-lactate dehydrogenase | D-Lactate + NAD+ ⇌ H+ + NADH + Pyruvate | cytosol | 1.1.1.28 | dld [b2133] or ldhA [b1380] | -
pyruvate formate lyase | CoA + Pyruvate → Acetyl-CoA + Formate | cytosol | 2.3.1.54 | (pflA [b0902] and pflB [b0903]) or (pflA [b0902] and tdcE [b3114]) or (pflD [b3951] and pflC [b3952]) or ((pflA [b0902] and pflB [b0903]) and grcA [b2579]) | -
Formate-hydrogen lyase | Formate + H+ → CO2 + H2 | cytosol | - | (fdhF [b4079] and (hyfA [b2481] and hyfB [b2482] and hyfC [b2483] and hyfD [b2484] and hyfE [b2485] and hyfF [b2486] and hyfG [b2487] and hyfH [b2488] and hyfI [b2489] and hyfJ [b2490])) or (fdhF [b4079] and (hycG [b2719] and hycF [b2720] and hycE [b2721] and hycD [b2722] and hycC [b2723] and hycB [b2724])) | - Closed in the default model.
oxaloacetate decarboxylase | H+ + Oxaloacetate → CO2 + Pyruvate | cytosol | 1.1.1.38, 1.1.1.40, 4.1.1.3 | eda [b1850] | -

Genes: mhpF, adhE, tdcD, ackA, purT, acs, adhP, frmA, fdhF, hyfA, hyfB, hyfC, hyfD, hyfE, hyfF, hyfG, hyfH, hyfI, hyfJ, hycG, hycF, hycE, hycD, hycC, hycB, dld, ldhA, eda, pflA, pflB, tdcE, pflD, pflC, grcA, fldA, ydbK, fldB, pta, eutD

Subsystem: Pyruvate Metabolism